One subsystem of iJL197 (jclachance/iJL208), a genome-scale metabolic model of an organism or community that the file does not name: 3 reactions and 3 genes.

reaction | equation | compartment | EC | gene rule | PMID
acetate kinase | Acetate + ATP <-> Acetyl phosphate + ADP | cytosol | 2.7.2.1, 2.7.2.15 | ackA [Mfl044] | -
phosphotransacetylase | Acetyl-CoA + Phosphate <-> Acetyl phosphate + CoA | cytosol | 2.3.1.8 | Mfl043 | -
L-lactate dehydrogenase | L-Lactate + NAD+ <-> H+ + NADH + Pyruvate | cytosol | 1.1.1.27 | ldh [Mfl596] | -

Genes: ackA, ldh, Mfl043

Subsystem: Pyruvate Metabolism